AGORA2 Enterococcus faecalis B1290: Methionine and cysteine metabolism
Organism: Enterococcus faecalis B1290
11 reactions and 16 genes.

reaction | equation | compartment | EC | gene rule | PMID
S-adenosylhomocysteine nucleosidase reversible | S-Adenosyl-L-homocysteine + H2O ⇌ Adenine + S-Ribosyl-L-homocysteine | cytosol | 3.2.2.9 | QAG_RS11820 and QAG_RS11820 | -
S-ribosylhomocysteine cleavage enzyme | S-Ribosyl-L-homocysteine → 4,5-dihydroxy-2,3-pentanedione + L-homocysteine | cytosol | 4.4.1.21 | QAG_RS04740 | -
Cystathionine Beta-Synthase | L-homocysteine + L-serine → L-cystathionine + H2O | cytosol | 4.2.1.22 | 1151209.3.2850_8.peg or 1151209.3.511_5.peg | -
Cystathionine G-Lyase | L-cystathionine + H2O → 2-Oxobutanoate + L-cysteine + Ammonium | cytosol | 4.4.1.1 | QAG_RS18680 | -
Cysteine Desulfhydrase | L-cysteine + H2O → Hydrogen sulfide + Ammonium + Pyruvate | cytosol | 4.4.1.1 | QAG_RS18680 or (QAG_RS20235 or QAG_RS17120) | -
cysteine synthase | O-Acetyl-L-serine + Hydrogen sulfide → Acetate + L-cysteine + H+ | cytosol | 2.5.1.47 | 1151209.3.2850_8.peg or 1151209.3.511_5.peg | -
cysteine synthase (Thiosulfate) | O-Acetyl-L-serine + Reduced thioredoxin + thiosulfate(2-) ⇌ Acetate + L-cysteine + H+ + Sulfite + Oxidized thioredoxin | cytosol | 2.5.1.47 | QAG_RS06690 | -
L-methionine-S-oxide reductase, reversible | L-Methionine Sulfoxide + Reduced thioredoxin ⇌ H2O + L-methionine + Oxidized thioredoxin | cytosol | 1.8.4.13, 1.8.4.14 | QAG_RS07145 | -
Methionine Adenosyltransferase | ATP + H2O + L-methionine → S-Adenosyl-L-methionine + phosphate + Diphosphate | cytosol | 2.5.1.6 | QAG_RS14065 | -
Serine acetyltransferase (EC 2.3.1.30) | Acetyl-CoA + L-serine → O-Acetyl-L-serine + CoA | cytosol | 2.3.1.30 | 1151209.3.2658_1.peg or 1151209.3.79_3.peg | -
L-Serine Ammonia-Lyase Ec:4.3.1.17 | L-serine → Ammonium + Pyruvate | cytosol | 4.3.1.17 | (QAG_RS11935 or QAG_RS17865) and (QAG_RS11940 or QAG_RS17870) | -